One subsystem of Generated by homology with MetaCyc database (JunGeng/Microbiota-D3), a genome-scale metabolic model of Megasphaera elsdenii: 19 reactions and 21 genes.

- ATP + L-lysine + LYS-tRNAs -> AMP + Charged-LYS-tRNAs + diphosphate in the system. lysinemdashtRNA ligase (EC 6.1.1.6), encoded by WP_054335869.1.
- ATP + L-valine + VAL-tRNAs -> AMP + Charged-VAL-tRNAs + diphosphate in the system. valinemdashtRNA ligase (EC 6.1.1.9), encoded by WP_054336254.1.
- ATP + L-histidine + HIS-tRNAs -> AMP + Charged-HIS-tRNAs + diphosphate in the system. histidinemdashtRNA ligase (EC 6.1.1.21), encoded by WP_054336406.1.
- ATP + L-threonine + THR-tRNAs -> AMP + Charged-THR-tRNAs + diphosphate in the system. threoninemdashtRNA ligase (EC 6.1.1.3), encoded by WP_022498187.1.
- ATP + L-glutamate + GLT-tRNAs -> AMP + Charged-GLT-tRNAs + diphosphate in the system. glutamatemdashtRNA ligase;glutamyl-tRNAGlu synthetase (EC 6.1.1.17), encoded by WP_054336325.1 or WP_054336875.1.
- ATP + ALA-tRNAs + L-methionine -> AMP + Charged-MET-tRNAs + diphosphate in the system. methioninemdashtRNA ligase (EC 6.1.1.10), encoded by WP_027895144.1.
- ATP + L-isoleucine + ILE-tRNAs -> AMP + Charged-ILE-tRNAs + diphosphate in the system. isoleucinemdashtRNA ligase (EC 6.1.1.5), encoded by WP_054335784.1.
- ATP + L-tryptophan + TRP-tRNAs -> AMP + Charged-TRP-tRNAs + diphosphate in the system. tryptophanmdashtRNA ligase (EC 6.1.1.2), encoded by WP_054336961.1.
- ATP + L-glutamine + GLN-tRNAs -> AMP + Charged-GLN-tRNAs + diphosphate in the system. glutaminyl-tRNA synthetase;glutaminemdashtRNA ligase (EC 6.1.1.18), encoded by WP_054336764.1.
- ASP-tRNAs + ATP + L-aspartate -> AMP + Charged-ASP-tRNAs + diphosphate in the system. aspartyl-tRNAAsp synthetase;aspartatemdashtRNA ligase;aspartyl-tRNA synthetase (EC 6.1.1.12), encoded by WP_054336407.1.
- ATP + ALA-tRNAs + L-methionine -> AMP + L-methionyl-tRNA(fMet) + diphosphate in the system. methioninemdashtRNA ligase (EC 6.1.1.10), encoded by WP_027895144.1.
- ALA-tRNAs + ATP + L-alanine -> AMP + Charged-ALA-tRNAs + diphosphate in the system. alaninemdashtRNA ligase (EC 6.1.1.7), encoded by WP_054336331.1.
- ATP + L-phenylalanine + PHE-tRNAs -> AMP + Charged-PHE-tRNAs + diphosphate in the system. phenylalaninemdashtRNA ligase (EC 6.1.1.20), encoded by WP_014016138.1 or WP_054336329.1.
- ATP + L-leucine + LEU-tRNAs -> AMP + Charged-LEU-tRNAs + diphosphate in the system. leucinemdashtRNA ligase (EC 6.1.1.4), encoded by WP_036203845.1.
- ATP + L-tyrosine + TYR-tRNAs -> AMP + Charged-TYR-tRNAs + diphosphate in the system. tyrosinemdashtRNA ligase (EC 6.1.1.1), encoded by WP_014015726.1.
- ATP + glycine + GLY-tRNAs -> AMP + Charged-GLY-tRNAs + diphosphate in the system. glycinemdashtRNA ligase (EC 6.1.1.14), encoded by WP_014016840.1 or WP_054336466.1.
- ATP + L-serine + SER-tRNAs -> AMP + Charged-SER-tRNAs + diphosphate in the system. L-serine:tRNASer ligase (AMP-forming);seryl-tRNAser synthetase (EC 6.1.1.11), encoded by WP_014015862.1.
- ATP + L-cysteine + CYS-tRNAs -> AMP + Charged-CYS-tRNAs + diphosphate in the system. cysteinemdashtRNA ligase (EC 6.1.1.16), encoded by WP_014016328.1.
- ATP + L-proline + PRO-tRNAs -> AMP + Charged-PRO-tRNAs + diphosphate in the system. prolinemdashtRNA ligase (EC 6.1.1.15), encoded by WP_054336543.1.

Subsystem: tRNA charging